model_Cauris2020 (icakin/Candidas), a genome-scale metabolic model of an organism or community that the file does not name: subsystems with one or two reactions

Fluorobenzoate degradation
1. 5-Fluoromuconolactone + H2O <=> 2-Maleylacetate + Hydrofluoric acid (R08120__cyto), EC 3.1.1.45
   C16477_5-Fluoromuconolactone + C00001 <-> C02222_2-Maleylacetate + C16487_Hydrofluoric acid  (cytoplasmic)
   Genes: XP_025337424.1
2. 4-Fluoromuconolactone + H2O <=> 2-Maleylacetate + Hydrofluoric acid (R08121__cyto), EC 3.1.1.45
   C16476_4-Fluoromuconolactone + C00001 <-> C02222_2-Maleylacetate + C16487_Hydrofluoric acid  (cytoplasmic)
   Genes: XP_025337424.1

Ethylbenzene degradation
1. Benzoylacetyl-CoA + CoA <=> Benzoyl-CoA + Acetyl-CoA (R05506__cyto), EC 2.3.1.16
   C07118_Benzoylacetyl-CoA + C00010_CoA <-> C00024_Acetyl-CoA + C00512_Benzoyl-CoA  (cytoplasmic)
   Genes: XP_025335774.1 or XP_025336330.1 or XP_025336658.1 or XP_025337043.1 or XP_025337290.1 or XP_025337746.1 or XP_025338848.1 or XP_025338859.1

Benzoxazinoid biosynthesis
1. Indoleglycerol phosphate <=> Indole + D-Glyceraldehyde 3-phosphate (R02340__cyto), EC 4.1.2.8, 4.2.1.20
   C03506_Indoleglycerol phosphate <-> C00463_Indole + C00118_D-Glyceraldehyde 3-phosphate  (cytoplasmic)
   Genes: XP_025339135.1

Geraniol degradation
1. 7-Methyl-3-oxo-6-octenoyl-CoA + CoA <=> 5-Methylhex-4-enoyl-CoA + Acetyl-CoA (R08091__cyto), EC 2.3.1.16
   C00010_CoA + C16466_7-Methyl-3-oxo-6-octenoyl-CoA <-> C00024_Acetyl-CoA + C16470_5-Methylhex-4-enoyl-CoA  (cytoplasmic)
   Genes: XP_025335774.1 or XP_025336330.1 or XP_025336658.1 or XP_025337043.1 or XP_025337290.1 or XP_025337746.1 or XP_025338848.1 or XP_025338859.1
2. 5-Methyl-3-oxo-4-hexenoyl-CoA + CoA <=> 3-Methylcrotonyl-CoA + Acetyl-CoA (R08095__cyto), EC 2.3.1.16
   C00010_CoA + C16471_5-Methyl-3-oxo-4-hexenoyl-CoA <-> C00024_Acetyl-CoA + C03069_3-Methylcrotonyl-CoA  (cytoplasmic)
   Genes: XP_025335774.1 or XP_025336330.1 or XP_025336658.1 or XP_025337043.1 or XP_025337290.1 or XP_025337746.1 or XP_025338848.1 or XP_025338859.1

Caffeine metabolism
1. 1,3,7-Trimethyluric acid + Oxygen + 2 H2O <=> 3,6,8-Trimethylallantoin + CO2 + Hydrogen peroxide (R07981__cyto), EC 1.7.3.3
   C00007_Oxygen + C16361_1,3,7-Trimethyluric acid + 2 C00001 <-> C00027_Hydrogen peroxide + C16362_3,6,8-Trimethylallantoin + C00011  (cytoplasmic)
   Genes: XP_025337320.1

Caprolactam degradation
1. 6-Hydroxyhexan-6-olide <=> Adipate semialdehyde (R05098__cyto)
   C03241_6-Hydroxyhexan-6-olide <-> C06102_Adipate semialdehyde  (cytoplasmic)

Biosynthesis of ansamycins
1. Aminofructose 6-phosphate + D-Ribose 5-phosphate <=> Iminoerythrose 4-phosphate + Sedoheptulose 7-phosphate (R06590__cyto), EC 2.2.1.1
   C12214_Aminofructose 6-phosphate + C00117_D-Ribose 5-phosphate <-> C05382_Sedoheptulose 7-phosphate + C12215_Iminoerythrose 4-phosphate  (cytoplasmic)
   Genes: XP_025334697.1

Atrazine degradation
1. Urea <=> Cyanamide + H2O (R00778__cyto), EC 4.2.1.69
   C00086_Urea <-> C01566_Cyanamide + C00001  (cytoplasmic)
   Genes: XP_025337853.1

Carotenoid biosynthesis
1. 2 trans,trans-Farnesyl diphosphate => Diphosphate + Presqualene diphosphate (R00702__cyto), EC 2.5.1.96, 2.5.1.21
   2 C00448_trans,trans-Farnesyl diphosphate -> C03428_Presqualene diphosphate + C00013_Diphosphate  (cytoplasmic)
   Genes: XP_025335972.1

Steroid hormone biosynthesis
1. 2-Hydroxyestrone + S-Adenosyl-L-methionine <=> 2-Methoxyestrone + S-Adenosyl-L-homocysteine (R04762__cyto), EC 2.1.1.6
   C05298_2-Hydroxyestrone + C00019_S-Adenosyl-L-methionine <-> C05299_2-Methoxyestrone + C00021_S-Adenosyl-L-homocysteine  (cytoplasmic)
   Genes: XP_025338566.1
2. 2-Hydroxyestradiol + S-Adenosyl-L-methionine <=> 2-Methoxy-17beta-estradiol + S-Adenosyl-L-homocysteine (R04764__cyto), EC 2.1.1.6
   C05301_2-Hydroxyestradiol + C00019_S-Adenosyl-L-methionine <-> C05302_2-Methoxy-17beta-estradiol + C00021_S-Adenosyl-L-homocysteine  (cytoplasmic)
   Genes: XP_025338566.1

Limonene and pinene degradation
1. Perillyl aldehyde + H2O + NAD+ <=> Perillic acid + NADH + H+ (R06366__cyto), EC 1.2.1.3
   C00003_NAD+ + C02576_Perillyl aldehyde + C00001 <-> C11924_Perillic acid + C00004_NADH + C00080_H+  (cytoplasmic)
   Genes: XP_025336016.1 or XP_025338982.1

Monoterpenoid biosynthesis
1. 1,6,6-Trimethyl-2,7-dioxabicyclo[3.2.2]nonan-3-one <=> 4,5-Dihydro-5,5-dimethyl-4-(3-oxobutyl)furan-2(3H)-one (R04578__cyto)
   C04718_1,6,6-Trimethyl-2,7-dioxabicyclo[3.2.2]nonan-3-one <-> C06066_4,5-Dihydro-5,5-dimethyl-4-(3-oxobutyl)furan-2(3H)-one  (cytoplasmic)

Biosynthesis of type II polyketide products
1. Tetrangomycin <=> Tetrangulol + H2O (R06650__cyto)
   C12396_Tetrangomycin <-> C12397_Tetrangulol + C00001  (cytoplasmic)

Prodigiosin biosynthesis
1. Dodecanoyl-[acyl-carrier protein] + H2O <=> Acyl-carrier protein + Dodecanoic acid (R04014__cyto), EC 3.1.2.21, 3.1.2.14
   C05223_Dodecanoyl-[acyl-carrier protein] + C00001 <-> C02679_Dodecanoic acid + C00229_Acyl-carrier protein  (cytoplasmic)
   Genes: XP_025337041.1 or XP_025338477.1

Aflatoxin biosynthesis
1. ATP + Acetyl-CoA + H+ + HCO3- => Orthophosphate + ADP + Malonyl-CoA (R00742__mito), EC 6.4.1.2
   C00002_ATP + C00080_H+ + C00288_HCO3- + C00024_Acetyl-CoA -> C00008_ADP + C00083_Malonyl-CoA + C00009_Orthophosphate  (mitochondria)
   Genes: XP_025335068.1
2. ATP + Acetyl-CoA + H+ + HCO3- => Orthophosphate + ADP + Malonyl-CoA (R00742__cyto), EC 6.4.1.2
   C00024_Acetyl-CoA + C00002_ATP + C00080_H+ + C00288_HCO3- -> C00008_ADP + C00009_Orthophosphate + C00083_Malonyl-CoA  (cytoplasmic)
   Genes: XP_025335068.1

Aminobenzoate degradation
1. 4-Nitrophenyl phosphate + H2O => 4-Nitrophenol + Orthophosphate (R03024__cyto), EC 3.1.3.1, 3.1.3.2, 3.1.3.41
   C03360_4-Nitrophenyl phosphate + C00001 -> C00870_4-Nitrophenol + C00009_Orthophosphate  (cytoplasmic)
   Genes: XP_025339290.1 or XP_025339461.1
2. Benzamide + H2O => Benzoate + Ammonia (R05590__cyto), EC 3.5.1.4
   C09815_Benzamide + C00001 -> C00014_Ammonia + C00180_Benzoate  (cytoplasmic)
   Genes: XP_025335683.1 or XP_025335694.1

Naphthalene degradation
1. (2-Naphthyl)methanol + NAD+ <=> 2-Naphthaldehyde + NADH + H+ (R06927__cyto), EC 1.1.1.1
   C00003_NAD+ + C02909_(2-Naphthyl)methanol <-> C00004_NADH + C14099_2-Naphthaldehyde + C00080_H+  (cytoplasmic)
   Genes: XP_025334651.1 or XP_025334696.1 or XP_025338626.1 or XP_025339406.1
2. 1-Hydroxymethylnaphthalene + NAD+ <=> 1-Naphthaldehyde + NADH + H+ (R06917__cyto), EC 1.1.1.1
   C00003_NAD+ + C14089_1-Hydroxymethylnaphthalene <-> C00004_NADH + C14090_1-Naphthaldehyde + C00080_H+  (cytoplasmic)
   Genes: XP_025334651.1 or XP_025334696.1 or XP_025338626.1 or XP_025339406.1

Phenylpropanoid biosynthesis
1. cis-beta-D-Glucosyl-2-hydroxycinnamate + H2O <=> cis-2-Hydroxycinnamate + D-Glucose (R04998__cyto), EC 3.2.1.21
   C05839_cis-beta-D-Glucosyl-2-hydroxycinnamate + C00001 <-> C05838_cis-2-Hydroxycinnamate + C00031_D-Glucose  (cytoplasmic)
   Genes: XP_025337332.1 or XP_025338174.1 or XP_025339536.1

Penicillin and cephalosporin biosynthesis
1. Cephalosporin C + H2O + Oxygen <=> (7R)-7-(5-Carboxy-5-oxopentanoyl)aminocephalosporinate + Ammonia + Hydrogen peroxide (R07400__cyto), EC 1.4.3.3
   C00007_Oxygen + C00916_Cephalosporin C + C00001 <-> C00014_Ammonia + C00027_Hydrogen peroxide + C04712_(7R)-7-(5-Carboxy-5-oxopentanoyl)aminocephalosporinate  (cytoplasmic)
   Genes: XP_025335900.1 or XP_025336113.1 or XP_025336898.1

Toluene degradation
1. 3-Chloro-2-methyldienelactone + H2O <=> 3-Chloro-2-methylmaleylacetate (R09220__cyto), EC 3.1.1.45
   C18309_3-Chloro-2-methyldienelactone + C00001 <-> C18310_3-Chloro-2-methylmaleylacetate  (cytoplasmic)
   Genes: XP_025337424.1
2. 2-Chloro-5-methyl-cis-dienelactone + H2O <=> 2-Chloro-5-methylmaleylacetate (R09222__cyto), EC 3.1.1.45
   C18304_2-Chloro-5-methyl-cis-dienelactone + C00001 <-> C18305_2-Chloro-5-methylmaleylacetate  (cytoplasmic)
   Genes: XP_025337424.1

Synthesis and degradation of ketone bodies
1. 2 Acetyl-CoA => CoA + Acetoacetyl-CoA (R00238__cyto), EC 2.3.1.9, 2.3.1.16
   2 C00024_Acetyl-CoA -> C00010_CoA + C00332_Acetoacetyl-CoA  (cytoplasmic)
   Genes: XP_025334812.1 or XP_025336658.1
2. Acetyl-CoA + H2O + Acetoacetyl-CoA => (S)-3-Hydroxy-3-methylglutaryl-CoA + CoA (R01978__cyto), EC 2.3.3.10
   C00024_Acetyl-CoA + C00332_Acetoacetyl-CoA + C00001 -> C00356_(S)-3-Hydroxy-3-methylglutaryl-CoA + C00010_CoA  (cytoplasmic)
   Genes: XP_025337941.1

Novobiocin biosynthesis
1. L-Tyrosine + 2-Oxoglutarate <=> 3-(4-Hydroxyphenyl)pyruvate + L-Glutamate (R00734__cyto), EC 2.6.1.57, 2.6.1.5, 2.6.1.1, 2.6.1.9
   C00082_L-Tyrosine + C00026_2-Oxoglutarate <-> C01179_3-(4-Hydroxyphenyl)pyruvate + C00025_L-Glutamate  (cytoplasmic)
   Genes: XP_025334622.1 or XP_025338163.1 or XP_025339021.1

Nitrotoluene degradation
1. 4 4-Hydroxylamino-2,6-dinitrotoluene + Oxygen <=> 2 2,2',6,6'-Tetranitro-4,4'-azoxytoluene + 4 H2O (R08020__cyto)
   C00007_Oxygen + 4 C16392_4-Hydroxylamino-2,6-dinitrotoluene <-> 2 C16413_2,2',6,6'-Tetranitro-4,4'-azoxytoluene + 4 C00001  (cytoplasmic)

Neomycin, kanamycin and gentamicin biosynthesis
1. ATP + D-Glucose => ADP + D-Glucose 6-phosphate (R00299__cyto), EC 2.7.1.2, 2.7.1.1
   C00002_ATP + C00031_D-Glucose -> C00008_ADP + C00092_D-Glucose 6-phosphate  (cytoplasmic)
   Genes: XP_025337058.1 or XP_025337633.1 or XP_025337831.1

Insect hormone biosynthesis
1. 2-trans,6-trans-Farnesal + NAD+ + H2O <=> Farnesoic acid + NADH + H+ (R08146__cyto), EC 1.2.1.3
   C00003_NAD+ + C03461_2-trans,6-trans-Farnesal + C00001 <-> C00004_NADH + C00080_H+ + C16502_Farnesoic acid  (cytoplasmic)
   Genes: XP_025336016.1 or XP_025338982.1